# Citrate cycle (TCA cycle) - Bartonella sp. A1379B
KEGG pathway bara00020
Organism: Bartonella sp. A1379B (Prokaryotes > Bacteria > Alphaproteobacteria > Bartonella)
Derived from the reference map by orthology, which does not show that the pathway is active here.
Class: Metabolism > Carbohydrate metabolism

The citrate cycle (TCA cycle, Krebs cycle) is an important aerobic pathway for the final steps of the oxidation of carbohydrates and fatty acids. The cycle starts with acetyl-CoA, the activated form of acetate, derived from glycolysis and pyruvate oxidation for carbohydrates and from beta oxidation of fatty acids. The two-carbon acetyl group in acetyl-CoA is transferred to the four-carbon compound of oxaloacetate to form the six-carbon compound of citrate. In a series of reactions two carbons in citrate are oxidized to CO2 and the reaction pathway supplies NADH for use in the oxidative phosphorylation and other metabolic processes. The pathway also supplies important precursor metabolites including 2-oxoglutarate. At the end of the cycle the remaining four-carbon part is transformed back to oxaloacetate. According to the genome sequence data, many organisms seem to lack genes for the full cycle, but contain genes for specific segments.

## Citrate cycle (TCA cycle, Krebs cycle) (module M00009, complete in this genome)
Step 1: Acetyl-CoA + Oxaloacetate <=> Citrate. Citrate + CoA <=> Acetyl-CoA + H2O + Oxaloacetate (R00351, EC 2.3.3.1). Catalysed by citrate synthase: BA1379B_004100.
Step 2: Citrate <=> Isocitrate. Citrate <=> cis-Aconitate + H2O (R01325, EC 4.2.1.3). Catalysed by aconitate hydratase A / 2-methylisocitrate dehydratase: BA1379B_013430. Then: Isocitrate <=> cis-Aconitate + H2O (R01900, EC 4.2.1.3). Catalysed by aconitate hydratase A / 2-methylisocitrate dehydratase: BA1379B_013430. Alternatively: Citrate <=> Isocitrate (R01324, EC 4.2.1.3). Catalysed by aconitate hydratase A / 2-methylisocitrate dehydratase: BA1379B_013430.
Step 3: Isocitrate => 2-Oxoglutarate. Isocitrate + NADP+ <=> Oxalosuccinate + NADPH + H+ (R01899, EC 1.1.1.42). Catalysed by isocitrate dehydrogenase: BA1379B_006230. Then: Oxalosuccinate <=> 2-Oxoglutarate + CO2 (R00268, EC 1.1.1.42). Catalysed by isocitrate dehydrogenase: BA1379B_006230. Alternatively: Isocitrate + NADP+ <=> 2-Oxoglutarate + CO2 + NADPH + H+ (R00267, EC 1.1.1.42). Catalysed by isocitrate dehydrogenase: BA1379B_006230.
Step 4: 2-Oxoglutarate + Enzyme N6-(lipoyl)lysine => [Dihydrolipoyllysine-residue succinyltransferase] S-succinyldihydrolipoyllysine. 2-Oxoglutarate + Thiamin diphosphate <=> 3-Carboxy-1-hydroxypropyl-ThPP + CO2 (R00621, EC 1.2.4.2). Catalysed by 2-oxoglutarate dehydrogenase E1 component: BA1379B_012200. Then: 3-Carboxy-1-hydroxypropyl-ThPP + Enzyme N6-(lipoyl)lysine <=> [Dihydrolipoyllysine-residue succinyltransferase] S-succinyldihydrolipoyllysine + Thiamin diphosphate (R03316, EC 1.2.4.2). Catalysed by 2-oxoglutarate dehydrogenase E1 component: BA1379B_012200. Alternatively: 2-Oxoglutarate + Enzyme N6-(lipoyl)lysine <=> [Dihydrolipoyllysine-residue succinyltransferase] S-succinyldihydrolipoyllysine + CO2 (R01700, EC 1.2.4.2). Catalysed by 2-oxoglutarate dehydrogenase E1 component: BA1379B_012200.
Step 5: [Dihydrolipoyllysine-residue succinyltransferase] S-succinyldihydrolipoyllysine <=> Succinyl-CoA + Enzyme N6-(dihydrolipoyl)lysine. Succinyl-CoA + Enzyme N6-(dihydrolipoyl)lysine <=> CoA + [Dihydrolipoyllysine-residue succinyltransferase] S-succinyldihydrolipoyllysine (R02570, EC 2.3.1.61). Catalysed by 2-oxoglutarate dehydrogenase E2 component (dihydrolipoamide succinyltransferase): BA1379B_012190.
Step 6: Enzyme N6-(dihydrolipoyl)lysine <=> Enzyme N6-(lipoyl)lysine. Enzyme N6-(dihydrolipoyl)lysine + NAD+ <=> Enzyme N6-(lipoyl)lysine + NADH + H+ (R07618, EC 1.8.1.4). Catalysed by dihydrolipoyl dehydrogenase: BA1379B_006760, BA1379B_012180.
Step 7: Succinyl-CoA <=> Succinate. ATP + Succinate + CoA <=> ADP + Orthophosphate + Succinyl-CoA (R00405, EC 6.2.1.5). Catalysed by succinyl-CoA synthetase alpha subunit: BA1379B_012210; succinyl-CoA synthetase beta subunit: BA1379B_012220.
Step 8: Succinate <=> Fumarate. Quinone + Succinate <=> Hydroquinone + Fumarate (R02164, EC 1.3.5.1). Catalysed by succinate dehydrogenase flavoprotein subunit: BA1379B_011530; succinate dehydrogenase iron-sulfur subunit: BA1379B_011520; succinate dehydrogenase cytochrome b subunit: BA1379B_011550; succinate dehydrogenase membrane anchor subunit: BA1379B_011540.
Step 9: Fumarate <=> (S)-Malate. (S)-Malate <=> Fumarate + H2O (R01082, EC 4.2.1.2). Catalysed by fumarate hydratase, class II: BA1379B_010170.
Step 10: (S)-Malate <=> Oxaloacetate. (S)-Malate + NAD+ <=> Oxaloacetate + NADH + H+ (R00342, EC 1.1.1.37). Catalysed by malate dehydrogenase: BA1379B_012230.

## Pyruvate oxidation, pyruvate => acetyl-CoA (module M00307, complete in this genome)
Step 1: Pyruvate + Thiamin diphosphate => 2-(alpha-Hydroxyethyl)thiamine diphosphate. Pyruvate + Thiamin diphosphate <=> 2-(alpha-Hydroxyethyl)thiamine diphosphate + CO2 (R00014, EC 1.2.4.1). Catalysed by pyruvate dehydrogenase E1 component subunit alpha: BA1379B_006790; pyruvate dehydrogenase E1 component subunit beta: BA1379B_006780.
Step 2: 2-(alpha-Hydroxyethyl)thiamine diphosphate + Enzyme N6-(lipoyl)lysine <=> [Dihydrolipoyllysine-residue acetyltransferase] S-acetyldihydrolipoyllysine + Thiamin diphosphate (R03270, EC 1.2.4.1). Catalysed by pyruvate dehydrogenase E1 component subunit alpha: BA1379B_006790; pyruvate dehydrogenase E1 component subunit beta: BA1379B_006780.
Step 3: [Dihydrolipoyllysine-residue acetyltransferase] S-acetyldihydrolipoyllysine <=> Acetyl-CoA + Enzyme N6-(dihydrolipoyl)lysine. Acetyl-CoA + Enzyme N6-(dihydrolipoyl)lysine <=> CoA + [Dihydrolipoyllysine-residue acetyltransferase] S-acetyldihydrolipoyllysine (R02569, EC 2.3.1.12). Catalysed by pyruvate dehydrogenase E2 component (dihydrolipoyllysine-residue acetyltransferase): BA1379B_006770.
- Alternative to steps 1-3: Pyruvate => Acetyl-CoA. Pyruvate + CoA + NAD+ <=> Acetyl-CoA + CO2 + NADH + H+ (R00209, EC 1.2.1.104). Catalysed by pyruvate dehydrogenase E1 component subunit alpha: BA1379B_006790; pyruvate dehydrogenase E1 component subunit beta: BA1379B_006780; dihydrolipoyl dehydrogenase: BA1379B_006760, BA1379B_012180; pyruvate dehydrogenase E2 component (dihydrolipoyllysine-residue acetyltransferase): BA1379B_006770.
Step 4: Enzyme N6-(dihydrolipoyl)lysine <=> Enzyme N6-(lipoyl)lysine. Reaction R07618 (BA1379B_006760, BA1379B_012180), as in step 6 of module M00009.

## Modules complete in this genome
- Citrate cycle, first carbon oxidation, oxaloacetate => 2-oxoglutarate (M00010)
- Citrate cycle, second carbon oxidation, 2-oxoglutarate => oxaloacetate (M00011)
- Citrate cycle (TCA cycle, Krebs cycle) (M00009)
- Pyruvate oxidation, pyruvate => acetyl-CoA (M00307)
